A KEGG organism pathway
Organism: Paenibacillus polymyxa SQR-21 (Prokaryotes > Bacteria > Bacilli > Paenibacillus) (part 1 of 8)
Genes are placed on KEGG's reference pathway by orthology. The organism may not use every step.

Reaction sequence 1:
1) Acetyl-[acyl-carrier protein] + Malonyl-[acyl-carrier protein] <=> Acetoacetyl-[acp]. Acetyl-[acyl-carrier protein] + Malonyl-[acyl-carrier protein] <=> Acetoacetyl-[acp] + CO2 + Acyl-carrier protein (R04355, EC 2.3.1.179). Catalysed by 3-oxoacyl-[acyl-carrier-protein] synthase II: fabB (PPSQR21_000810), PPSQR21_018270, PPSQR21_019290, PPSQR21_031820.
2) Acetoacetyl-[acp] <=> (3R)-3-Hydroxybutanoyl-[acyl-carrier protein]. (3R)-3-Hydroxybutanoyl-[acyl-carrier protein] + NADP+ <=> Acetoacetyl-[acp] + NADPH + H+ (R04533, EC 1.1.1.100). Catalysed by 3-oxoacyl-[acyl-carrier protein] reductase: PPSQR21_009050, PPSQR21_019270, PPSQR21_020340, PPSQR21_026490, PPSQR21_041450, PPSQR21_050240, PPSQR21_050280.
3) (3R)-3-Hydroxybutanoyl-[acyl-carrier protein] <=> But-2-enoyl-[acyl-carrier protein]. (3R)-3-Hydroxybutanoyl-[acyl-carrier protein] <=> But-2-enoyl-[acyl-carrier protein] + H2O (R04428, EC 4.2.1.59). Catalysed by 3-hydroxyacyl-[acyl-carrier-protein] dehydratase: fabA (PPSQR21_000820), PPSQR21_046910.
4) But-2-enoyl-[acyl-carrier protein] <=> Butyryl-[acp]. Butyryl-[acp] + NAD+ <=> But-2-enoyl-[acyl-carrier protein] + NADH + H+ (R04429, EC 1.3.1.9). Catalysed by enoyl-[acyl-carrier protein] reductase I: fabI (PPSQR21_000770); enoyl-[acyl-carrier protein] reductase / trans-2-enoyl-CoA reductase (NAD+): PPSQR21_017360, PPSQR21_037240; enoyl-[acyl-carrier protein] reductase II: PPSQR21_005170. Alternatively: Butyryl-[acp] + NADP+ <=> But-2-enoyl-[acyl-carrier protein] + NADPH + H+ (R04430, EC 1.3.1.10). Catalysed by enoyl-[acyl-carrier protein] reductase I: fabI.
5) Butyryl-[acp] + Malonyl-[acyl-carrier protein] <=> 3-Oxohexanoyl-[acp]. Butyryl-[acp] + Malonyl-[acyl-carrier protein] <=> 3-Oxohexanoyl-[acp] + CO2 + Acyl-carrier protein (R04952, EC 2.3.1.179). Catalysed by 3-oxoacyl-[acyl-carrier-protein] synthase II: fabB, PPSQR21_018270, PPSQR21_019290, PPSQR21_031820.
6) 3-Oxohexanoyl-[acp] <=> (3R)-3-Hydroxyhexanoyl-[acyl-carrier protein]. (3R)-3-Hydroxyhexanoyl-[acyl-carrier protein] + NADP+ <=> 3-Oxohexanoyl-[acp] + NADPH + H+ (R04953, EC 1.1.1.100). Catalysed by 3-oxoacyl-[acyl-carrier protein] reductase: PPSQR21_009050, PPSQR21_019270, PPSQR21_020340, PPSQR21_026490, PPSQR21_041450, PPSQR21_050240, PPSQR21_050280.
7) (3R)-3-Hydroxyhexanoyl-[acyl-carrier protein] <=> trans-Hex-2-enoyl-[acp]. (3R)-3-Hydroxyhexanoyl-[acyl-carrier protein] <=> trans-Hex-2-enoyl-[acp] + H2O (R04954, EC 4.2.1.59). Catalysed by 3-hydroxyacyl-[acyl-carrier-protein] dehydratase: fabA, PPSQR21_046910.
8) trans-Hex-2-enoyl-[acp] <=> Hexanoyl-[acp]. Hexanoyl-[acp] + NAD+ <=> trans-Hex-2-enoyl-[acp] + NADH + H+ (R04955, EC 1.3.1.9). Catalysed by enoyl-[acyl-carrier protein] reductase I: fabI; enoyl-[acyl-carrier protein] reductase / trans-2-enoyl-CoA reductase (NAD+): PPSQR21_017360, PPSQR21_037240; enoyl-[acyl-carrier protein] reductase II: PPSQR21_005170. Alternatively: Hexanoyl-[acp] + NADP+ <=> trans-Hex-2-enoyl-[acp] + NADPH + H+ (R04956, EC 1.3.1.10). Catalysed by enoyl-[acyl-carrier protein] reductase I: fabI.
9) Hexanoyl-[acp] + Malonyl-[acyl-carrier protein] <=> 3-Oxooctanoyl-[acp]. Hexanoyl-[acp] + Malonyl-[acyl-carrier protein] <=> 3-Oxooctanoyl-[acp] + CO2 + Acyl-carrier protein (R04957, EC 2.3.1.179). Catalysed by 3-oxoacyl-[acyl-carrier-protein] synthase II: fabB, PPSQR21_018270, PPSQR21_019290, PPSQR21_031820.
10) 3-Oxooctanoyl-[acp] <=> (3R)-3-Hydroxyoctanoyl-[acyl-carrier protein]. (3R)-3-Hydroxyoctanoyl-[acyl-carrier protein] + NADP+ <=> 3-Oxooctanoyl-[acp] + NADPH + H+ (R04536, EC 1.1.1.100). Catalysed by 3-oxoacyl-[acyl-carrier protein] reductase: PPSQR21_009050, PPSQR21_019270, PPSQR21_020340, PPSQR21_026490, PPSQR21_041450, PPSQR21_050240, PPSQR21_050280.
11) (3R)-3-Hydroxyoctanoyl-[acyl-carrier protein] <=> trans-Oct-2-enoyl-[acp]. (3R)-3-Hydroxyoctanoyl-[acyl-carrier protein] <=> trans-Oct-2-enoyl-[acp] + H2O (R04537, EC 4.2.1.59). Catalysed by 3-hydroxyacyl-[acyl-carrier-protein] dehydratase: fabA, PPSQR21_046910.
12) trans-Oct-2-enoyl-[acp] <=> Octanoyl-[acp]. Octanoyl-[acp] + NAD+ <=> trans-Oct-2-enoyl-[acp] + NADH + H+ (R04958, EC 1.3.1.9). Catalysed by enoyl-[acyl-carrier protein] reductase I: fabI; enoyl-[acyl-carrier protein] reductase / trans-2-enoyl-CoA reductase (NAD+): PPSQR21_017360, PPSQR21_037240; enoyl-[acyl-carrier protein] reductase II: PPSQR21_005170. Alternatively: Octanoyl-[acp] + NADP+ <=> trans-Oct-2-enoyl-[acp] + NADPH + H+ (R04959, EC 1.3.1.10). Catalysed by enoyl-[acyl-carrier protein] reductase I: fabI.
13) Octanoyl-[acp] + Malonyl-[acyl-carrier protein] <=> 3-Oxodecanoyl-[acp]. Octanoyl-[acp] + Malonyl-[acyl-carrier protein] <=> 3-Oxodecanoyl-[acp] + CO2 + Acyl-carrier protein (R04960, EC 2.3.1.179). Catalysed by 3-oxoacyl-[acyl-carrier-protein] synthase II: fabB, PPSQR21_018270, PPSQR21_019290, PPSQR21_031820.
14) 3-Oxodecanoyl-[acp] <=> (3R)-3-Hydroxydecanoyl-[acyl-carrier protein]. (3R)-3-Hydroxydecanoyl-[acyl-carrier protein] + NADP+ <=> 3-Oxodecanoyl-[acp] + NADPH (R04534, EC 1.1.1.100). Catalysed by 3-oxoacyl-[acyl-carrier protein] reductase: PPSQR21_009050, PPSQR21_019270, PPSQR21_020340, PPSQR21_026490, PPSQR21_041450, PPSQR21_050240, PPSQR21_050280.
15) (3R)-3-Hydroxydecanoyl-[acyl-carrier protein] <=> trans-Dec-2-enoyl-[acp]. (3R)-3-Hydroxydecanoyl-[acyl-carrier protein] <=> trans-Dec-2-enoyl-[acp] + H2O (R04535, EC 4.2.1.59). Catalysed by 3-hydroxyacyl-[acyl-carrier-protein] dehydratase: fabA, PPSQR21_046910.
16) trans-Dec-2-enoyl-[acp] <=> Decanoyl-[acp]. Decanoyl-[acp] + NAD+ <=> trans-Dec-2-enoyl-[acp] + NADH + H+ (R04961, EC 1.3.1.9). Catalysed by enoyl-[acyl-carrier protein] reductase I: fabI; enoyl-[acyl-carrier protein] reductase / trans-2-enoyl-CoA reductase (NAD+): PPSQR21_017360, PPSQR21_037240; enoyl-[acyl-carrier protein] reductase II: PPSQR21_005170. Alternatively: Decanoyl-[acp] + NADP+ <=> trans-Dec-2-enoyl-[acp] + NADPH + H+ (R04962, EC 1.3.1.10). Catalysed by enoyl-[acyl-carrier protein] reductase I: fabI.
17) Decanoyl-[acp] + Malonyl-[acyl-carrier protein] <=> 3-Oxododecanoyl-[acp]. Decanoyl-[acp] + Malonyl-[acyl-carrier protein] <=> 3-Oxododecanoyl-[acp] + CO2 + Acyl-carrier protein (R04963, EC 2.3.1.179). Catalysed by 3-oxoacyl-[acyl-carrier-protein] synthase II: fabB, PPSQR21_018270, PPSQR21_019290, PPSQR21_031820.
18) 3-Oxododecanoyl-[acp] <=> (3R)-3-Hydroxydodecanoyl-[acyl-carrier protein]. (3R)-3-Hydroxydodecanoyl-[acyl-carrier protein] + NADP+ <=> 3-Oxododecanoyl-[acp] + NADPH + H+ (R04964, EC 1.1.1.100). Catalysed by 3-oxoacyl-[acyl-carrier protein] reductase: PPSQR21_009050, PPSQR21_019270, PPSQR21_020340, PPSQR21_026490, PPSQR21_041450, PPSQR21_050240, PPSQR21_050280.
19) (3R)-3-Hydroxydodecanoyl-[acyl-carrier protein] <=> trans-Dodec-2-enoyl-[acp]. (3R)-3-Hydroxydodecanoyl-[acyl-carrier protein] <=> trans-Dodec-2-enoyl-[acp] + H2O (R04965, EC 4.2.1.59). Catalysed by 3-hydroxyacyl-[acyl-carrier-protein] dehydratase: fabA, PPSQR21_046910.
20) trans-Dodec-2-enoyl-[acp] <=> Dodecanoyl-[acyl-carrier protein]. Dodecanoyl-[acyl-carrier protein] + NAD+ <=> trans-Dodec-2-enoyl-[acp] + NADH + H+ (R04724, EC 1.3.1.9). Catalysed by enoyl-[acyl-carrier protein] reductase I: fabI; enoyl-[acyl-carrier protein] reductase / trans-2-enoyl-CoA reductase (NAD+): PPSQR21_017360, PPSQR21_037240; enoyl-[acyl-carrier protein] reductase II: PPSQR21_005170. Alternatively: Dodecanoyl-[acyl-carrier protein] + NADP+ <=> trans-Dodec-2-enoyl-[acp] + NADPH + H+ (R04725, EC 1.3.1.10). Catalysed by enoyl-[acyl-carrier protein] reductase I: fabI.
21) Dodecanoyl-[acyl-carrier protein] + Malonyl-[acyl-carrier protein] <=> 3-Oxotetradecanoyl-[acp]. Dodecanoyl-[acyl-carrier protein] + Malonyl-[acyl-carrier protein] <=> 3-Oxotetradecanoyl-[acp] + CO2 + Acyl-carrier protein (R04726, EC 2.3.1.179). Catalysed by 3-oxoacyl-[acyl-carrier-protein] synthase II: fabB, PPSQR21_018270, PPSQR21_019290, PPSQR21_031820.
22) 3-Oxotetradecanoyl-[acp] <=> (3R)-3-Hydroxytetradecanoyl-[acyl-carrier protein]. (3R)-3-Hydroxytetradecanoyl-[acyl-carrier protein] + NADP+ <=> 3-Oxotetradecanoyl-[acp] + NADPH + H+ (R04566, EC 1.1.1.100). Catalysed by 3-oxoacyl-[acyl-carrier protein] reductase: PPSQR21_009050, PPSQR21_019270, PPSQR21_020340, PPSQR21_026490, PPSQR21_041450, PPSQR21_050240, PPSQR21_050280.
23) (3R)-3-Hydroxytetradecanoyl-[acyl-carrier protein] <=> trans-Tetradec-2-enoyl-[acp]. (3R)-3-Hydroxytetradecanoyl-[acyl-carrier protein] <=> trans-Tetradec-2-enoyl-[acp] + H2O (R04568, EC 4.2.1.59). Catalysed by 3-hydroxyacyl-[acyl-carrier-protein] dehydratase: fabA, PPSQR21_046910.
24) trans-Tetradec-2-enoyl-[acp] <=> Tetradecanoyl-[acp]. Tetradecanoyl-[acp] + NAD+ <=> trans-Tetradec-2-enoyl-[acp] + NADH + H+ (R04966, EC 1.3.1.9). Catalysed by enoyl-[acyl-carrier protein] reductase I: fabI; enoyl-[acyl-carrier protein] reductase / trans-2-enoyl-CoA reductase (NAD+): PPSQR21_017360, PPSQR21_037240; enoyl-[acyl-carrier protein] reductase II: PPSQR21_005170. Alternatively: Tetradecanoyl-[acp] + NADP+ <=> trans-Tetradec-2-enoyl-[acp] + NADPH + H+ (R04967, EC 1.3.1.10). Catalysed by enoyl-[acyl-carrier protein] reductase I: fabI.
25) Tetradecanoyl-[acp] + Malonyl-[acyl-carrier protein] <=> 3-Oxohexadecanoyl-[acp]. Tetradecanoyl-[acp] + Malonyl-[acyl-carrier protein] <=> 3-Oxohexadecanoyl-[acp] + CO2 + Acyl-carrier protein (R04968, EC 2.3.1.179). Catalysed by 3-oxoacyl-[acyl-carrier-protein] synthase II: fabB, PPSQR21_018270, PPSQR21_019290, PPSQR21_031820.
26) 3-Oxohexadecanoyl-[acp] <=> (3R)-3-Hydroxypalmitoyl-[acyl-carrier protein]. (3R)-3-Hydroxypalmitoyl-[acyl-carrier protein] + NADP+ <=> 3-Oxohexadecanoyl-[acp] + NADPH + H+ (R04543, EC 1.1.1.100). Catalysed by 3-oxoacyl-[acyl-carrier protein] reductase: PPSQR21_009050, PPSQR21_019270, PPSQR21_020340, PPSQR21_026490, PPSQR21_041450, PPSQR21_050240, PPSQR21_050280.
27) (3R)-3-Hydroxypalmitoyl-[acyl-carrier protein] <=> trans-Hexadec-2-enoyl-[acp]. (3R)-3-Hydroxypalmitoyl-[acyl-carrier protein] <=> trans-Hexadec-2-enoyl-[acp] + H2O (R04544, EC 4.2.1.59). Catalysed by 3-hydroxyacyl-[acyl-carrier-protein] dehydratase: fabA, PPSQR21_046910.
28) trans-Hexadec-2-enoyl-[acp] <=> Hexadecanoyl-[acp]. Hexadecanoyl-[acp] + NAD+ <=> trans-Hexadec-2-enoyl-[acp] + NADH + H+ (R04969, EC 1.3.1.9). Catalysed by enoyl-[acyl-carrier protein] reductase I: fabI; enoyl-[acyl-carrier protein] reductase / trans-2-enoyl-CoA reductase (NAD+): PPSQR21_017360, PPSQR21_037240; enoyl-[acyl-carrier protein] reductase II: PPSQR21_005170. Alternatively: Hexadecanoyl-[acp] + NADP+ <=> trans-Hexadec-2-enoyl-[acp] + NADPH + H+ (R04970, EC 1.3.1.10). Catalysed by enoyl-[acyl-carrier protein] reductase I: fabI.

Reaction sequence 2:
1) Acetyl-CoA + Oxaloacetate <=> Citrate. Citrate + CoA <=> Acetyl-CoA + H2O + Oxaloacetate (R00351, EC 2.3.3.1, 2.3.3.5). Catalysed by citrate synthase: gltA (PPSQR21_016740).
2) Citrate <=> Isocitrate. Citrate <=> cis-Aconitate + H2O (R01325, EC 4.2.1.3). Catalysed by aconitate hydratase: acnA (PPSQR21_007730). Then: Isocitrate <=> cis-Aconitate + H2O (R01900, EC 4.2.1.3). Catalysed by aconitate hydratase: acnA. Alternatively: Citrate <=> Isocitrate (R01324, EC 4.2.1.3). Catalysed by aconitate hydratase: acnA.
3) Isocitrate <=> 2-Oxoglutarate. Isocitrate + NADP+ <=> Oxalosuccinate + NADPH + H+ (R01899, EC 1.1.1.42). Catalysed by isocitrate dehydrogenase: icd (PPSQR21_016750). Then: Oxalosuccinate <=> 2-Oxoglutarate + CO2 (R00268, EC 1.1.1.42). Catalysed by isocitrate dehydrogenase: icd. Alternatively: Isocitrate + NADP+ <=> 2-Oxoglutarate + CO2 + NADPH + H+ (R00267, EC 1.1.1.42). Catalysed by isocitrate dehydrogenase: icd.
4) 2-Oxoglutarate + Enzyme N6-(lipoyl)lysine => [Dihydrolipoyllysine-residue succinyltransferase] S-succinyldihydrolipoyllysine. 2-Oxoglutarate + Thiamin diphosphate <=> 3-Carboxy-1-hydroxypropyl-ThPP + CO2 (R00621, EC 1.2.4.2). Catalysed by 2-oxoglutarate dehydrogenase E1 component: sucA (PPSQR21_014260). Then: 3-Carboxy-1-hydroxypropyl-ThPP + Enzyme N6-(lipoyl)lysine <=> [Dihydrolipoyllysine-residue succinyltransferase] S-succinyldihydrolipoyllysine + Thiamin diphosphate (R03316, EC 1.2.4.2). Catalysed by 2-oxoglutarate dehydrogenase E1 component: sucA. Alternatively: 2-Oxoglutarate + Enzyme N6-(lipoyl)lysine <=> [Dihydrolipoyllysine-residue succinyltransferase] S-succinyldihydrolipoyllysine + CO2 (R01700, EC 1.2.4.2). Catalysed by 2-oxoglutarate dehydrogenase E1 component: sucA.
5) [Dihydrolipoyllysine-residue succinyltransferase] S-succinyldihydrolipoyllysine => Succinyl-CoA + Enzyme N6-(dihydrolipoyl)lysine. Succinyl-CoA + Enzyme N6-(dihydrolipoyl)lysine <=> CoA + [Dihydrolipoyllysine-residue succinyltransferase] S-succinyldihydrolipoyllysine (R02570, EC 2.3.1.61). Catalysed by 2-oxoglutarate dehydrogenase E2 component (dihydrolipoamide succinyltransferase): aceF (PPSQR21_014270).
6) Enzyme N6-(dihydrolipoyl)lysine <=> Enzyme N6-(lipoyl)lysine. Enzyme N6-(dihydrolipoyl)lysine + NAD+ <=> Enzyme N6-(lipoyl)lysine + NADH + H+ (R07618, EC 1.8.1.4). Catalysed by dihydrolipoyl dehydrogenase: lpd (PPSQR21_006500), PPSQR21_026900, PPSQR21_029800.
7) Succinyl-CoA <=> Succinate. ATP + Succinate + CoA <=> ADP + Orthophosphate + Succinyl-CoA (R00405, EC 6.2.1.5). Catalysed by succinyl-CoA synthetase alpha subunit: sucD (PPSQR21_019540); succinyl-CoA synthetase beta subunit: sucC (PPSQR21_019530).
8) Succinate <=> Fumarate. Quinone + Succinate <=> Hydroquinone + Fumarate (R02164, EC 1.3.5.1). Catalysed by succinate dehydrogenase flavoprotein subunit: sdhA (PPSQR21_041080); succinate dehydrogenase iron-sulfur subunit: frdB (PPSQR21_041070); succinate dehydrogenase cytochrome b subunit: sdhC (PPSQR21_041090).
9) Fumarate <=> (S)-Malate. (S)-Malate <=> Fumarate + H2O (R01082, EC 4.2.1.2). Catalysed by fumarate hydratase, class II: fumC (PPSQR21_026040).
10) (S)-Malate <=> Oxaloacetate. (S)-Malate + NAD+ <=> Oxaloacetate + NADH + H+ (R00342, EC 1.1.1.37). Catalysed by malate dehydrogenase: PPSQR21_016760. Alternatively: (S)-Malate + Quinone <=> Oxaloacetate + Hydroquinone (R00361, EC 1.1.5.4). Catalysed by malate dehydrogenase (quinone): PPSQR21_050960.

Reaction sequence 3 (genes listed for only part of it):
1) GTP <=> Formamidopyrimidine nucleoside triphosphate. GTP + H2O <=> Formamidopyrimidine nucleoside triphosphate (R00428, EC 3.5.4.16). Catalysed by GTP cyclohydrolase IA: folE (PPSQR21_007650).
2) Formamidopyrimidine nucleoside triphosphate <=> 2,5-Diaminopyrimidine nucleoside triphosphate. Formamidopyrimidine nucleoside triphosphate + H2O <=> 2,5-Diaminopyrimidine nucleoside triphosphate + Formate (R05046, EC 3.5.4.16). Catalysed by GTP cyclohydrolase IA: folE.
3) 2,5-Diaminopyrimidine nucleoside triphosphate <=> 2,5-Diamino-6-(5'-triphosphoryl-3',4'-trihydroxy-2'-oxopentyl)-amino-4-oxopyrimidine (R05048, EC 3.5.4.16). Catalysed by GTP cyclohydrolase IA: folE.
4) 2,5-Diamino-6-(5'-triphosphoryl-3',4'-trihydroxy-2'-oxopentyl)-amino-4-oxopyrimidine <=> 7,8-Dihydroneopterin 3'-triphosphate. 7,8-Dihydroneopterin 3'-triphosphate + H2O <=> 2,5-Diamino-6-(5'-triphosphoryl-3',4'-trihydroxy-2'-oxopentyl)-amino-4-oxopyrimidine (R04639, EC 3.5.4.16). Catalysed by GTP cyclohydrolase IA: folE.
5) 7,8-Dihydroneopterin 3'-triphosphate <=> Dihydroneopterin phosphate. Reaction R04638. No gene is listed for this step.
6) Dihydroneopterin phosphate <=> 7,8-Dihydroneopterin. Reaction R04621. No gene is listed for this step.
  Alternative to steps 5-6: 7,8-Dihydroneopterin 3'-triphosphate <=> 7,8-Dihydroneopterin. 7,8-Dihydroneopterin 3'-triphosphate + 3 H2O <=> 7,8-Dihydroneopterin + 3 Orthophosphate (R04620, EC 3.1.3.1). Catalysed by alkaline phosphatase: phoA (PPSQR21_013840), PPSQR21_028410.
7) 7,8-Dihydroneopterin <=> 6-(Hydroxymethyl)-7,8-dihydropterin. 7,8-Dihydroneopterin <=> Glycolaldehyde + 6-(Hydroxymethyl)-7,8-dihydropterin (R03504, EC 4.1.2.25). Catalysed by 7,8-dihydroneopterin aldolase/epimerase/oxygenase: folB (PPSQR21_000690).
8) 6-(Hydroxymethyl)-7,8-dihydropterin <=> 6-Hydroxymethyl-7,8-dihydropterin diphosphate. ATP + 6-(Hydroxymethyl)-7,8-dihydropterin <=> AMP + 6-Hydroxymethyl-7,8-dihydropterin diphosphate (R03503, EC 2.7.6.3). Catalysed by 2-amino-4-hydroxy-6-hydroxymethyldihydropteridine diphosphokinase: folK (PPSQR21_000700).
9) From the product of step 7: 6-(Hydroxymethyl)-7,8-dihydropterin <=> Dihydropteroate. 6-(Hydroxymethyl)-7,8-dihydropterin + 4-Aminobenzoate <=> Dihydropteroate + H2O (R03066, EC 2.5.1.15). Catalysed by dihydropteroate synthase: folP (PPSQR21_000680).
10) From the product of step 8: 6-Hydroxymethyl-7,8-dihydropterin diphosphate <=> Dihydropteroate. 6-Hydroxymethyl-7,8-dihydropterin diphosphate + 4-Aminobenzoate <=> Diphosphate + Dihydropteroate (R03067, EC 2.5.1.15). Catalysed by dihydropteroate synthase: folP.
11) Dihydropteroate <=> Dihydrofolate. ATP + Dihydropteroate + L-Glutamate <=> ADP + Orthophosphate + Dihydrofolate (R02237, EC 6.3.2.12, 6.3.2.17). Catalysed by dihydrofolate synthase / folylpolyglutamate synthase: folC (PPSQR21_039150).
12) Dihydrofolate <=> Tetrahydrofolate. Tetrahydrofolate + NAD+ <=> Dihydrofolate + NADH + H+ (R00936, EC 1.5.1.3). Catalysed by dihydrofolate reductase: PPSQR21_026880. Alternatively: Tetrahydrofolate + NADP+ <=> Dihydrofolate + NADPH + H+ (R00939, EC 1.5.1.3). Catalysed by dihydrofolate reductase: PPSQR21_026880.

Reaction sequence 4:
1) 5-Phospho-alpha-D-ribose 1-diphosphate + L-Glutamine <=> 5-Phosphoribosylamine. 5-Phosphoribosylamine + Diphosphate + L-Glutamate <=> L-Glutamine + 5-Phospho-alpha-D-ribose 1-diphosphate + H2O (R01072, EC 2.4.2.14). Catalysed by amidophosphoribosyltransferase: purF (PPSQR21_008300).
2) 5-Phosphoribosylamine <=> 5'-Phosphoribosylglycinamide. ATP + 5-Phosphoribosylamine + Glycine <=> ADP + Orthophosphate + 5'-Phosphoribosylglycinamide (R04144, EC 6.3.4.13). Catalysed by phosphoribosylamine---glycine ligase: purD (PPSQR21_008350).
3) 5'-Phosphoribosylglycinamide <=> 5'-Phosphoribosyl-N-formylglycinamide. 10-Formyltetrahydrofolate + 5'-Phosphoribosylglycinamide <=> Tetrahydrofolate + 5'-Phosphoribosyl-N-formylglycinamide (R04325, EC 2.1.2.2). Catalysed by phosphoribosylglycinamide formyltransferase 1: purN (PPSQR21_008330). Alternatively: Formate + ATP + 5'-Phosphoribosylglycinamide <=> ADP + Orthophosphate + 5'-Phosphoribosyl-N-formylglycinamide (R06974, EC 6.3.1.21). Catalysed by phosphoribosylglycinamide formyltransferase 2: purT (PPSQR21_028190).
4) 5'-Phosphoribosyl-N-formylglycinamide <=> 2-(Formamido)-N1-(5'-phosphoribosyl)acetamidine. ATP + 5'-Phosphoribosyl-N-formylglycinamide + L-Glutamine + H2O <=> ADP + Orthophosphate + 2-(Formamido)-N1-(5'-phosphoribosyl)acetamidine + L-Glutamate (R04463, EC 6.3.5.3). Catalysed by phosphoribosylformylglycinamidine synthase subunit PurS: purS (PPSQR21_008270); phosphoribosylformylglycinamidine synthase subunit PurQ / glutaminase: purL (PPSQR21_008280); phosphoribosylformylglycinamidine synthase subunit PurL: PPSQR21_008290.
5) 2-(Formamido)-N1-(5'-phosphoribosyl)acetamidine <=> Aminoimidazole ribotide. ATP + 2-(Formamido)-N1-(5'-phosphoribosyl)acetamidine <=> ADP + Orthophosphate + Aminoimidazole ribotide (R04208, EC 6.3.3.1). Catalysed by phosphoribosylformylglycinamidine cyclo-ligase: purM (PPSQR21_008320).
6) Aminoimidazole ribotide <=> 5-Carboxyamino-1-(5-phospho-D-ribosyl)imidazole. ATP + Aminoimidazole ribotide + HCO3- <=> ADP + Orthophosphate + 5-Carboxyamino-1-(5-phospho-D-ribosyl)imidazole (R07404, EC 6.3.4.18). Catalysed by 5-(carboxyamino)imidazole ribonucleotide synthase: purK (PPSQR21_008230).
7) 5-Carboxyamino-1-(5-phospho-D-ribosyl)imidazole <=> 1-(5-Phospho-D-ribosyl)-5-amino-4-imidazolecarboxylate (R07405, EC 5.4.99.18). Catalysed by 5-(carboxyamino)imidazole ribonucleotide mutase: purE (PPSQR21_008220).
8) 1-(5-Phospho-D-ribosyl)-5-amino-4-imidazolecarboxylate <=> 1-(5'-Phosphoribosyl)-5-amino-4-(N-succinocarboxamide)-imidazole. ATP + 1-(5-Phospho-D-ribosyl)-5-amino-4-imidazolecarboxylate + L-Aspartate <=> ADP + Orthophosphate + 1-(5'-Phosphoribosyl)-5-amino-4-(N-succinocarboxamide)-imidazole (R04591, EC 6.3.2.6). Catalysed by phosphoribosylaminoimidazole-succinocarboxamide synthase: purC (PPSQR21_008260).
9) 1-(5'-Phosphoribosyl)-5-amino-4-(N-succinocarboxamide)-imidazole <=> 1-(5'-Phosphoribosyl)-5-amino-4-imidazolecarboxamide. 1-(5'-Phosphoribosyl)-5-amino-4-(N-succinocarboxamide)-imidazole <=> Fumarate + 1-(5'-Phosphoribosyl)-5-amino-4-imidazolecarboxamide (R04559, EC 4.3.2.2). Catalysed by adenylosuccinate lyase: purB (PPSQR21_008240).
10) 1-(5'-Phosphoribosyl)-5-amino-4-imidazolecarboxamide <=> 1-(5'-Phosphoribosyl)-5-formamido-4-imidazolecarboxamide. 10-Formyltetrahydrofolate + 1-(5'-Phosphoribosyl)-5-amino-4-imidazolecarboxamide <=> Tetrahydrofolate + 1-(5'-Phosphoribosyl)-5-formamido-4-imidazolecarboxamide (R04560, EC 2.1.2.3). Catalysed by phosphoribosylaminoimidazolecarboxamide formyltransferase / IMP cyclohydrolase: purH (PPSQR21_008340).
11) 1-(5'-Phosphoribosyl)-5-formamido-4-imidazolecarboxamide <=> IMP. IMP + H2O <=> 1-(5'-Phosphoribosyl)-5-formamido-4-imidazolecarboxamide (R01127, EC 3.5.4.10). Catalysed by phosphoribosylaminoimidazolecarboxamide formyltransferase / IMP cyclohydrolase: purH.

Reaction sequence 5:
1) beta-D-Glucose 6-phosphate <=> D-Glucono-1,5-lactone 6-phosphate. beta-D-Glucose 6-phosphate + NADP+ <=> D-Glucono-1,5-lactone 6-phosphate + NADPH + H+ (R02736, EC 1.1.1.363, 1.1.1.49). Catalysed by glucose-6-phosphate 1-dehydrogenase: zwf (PPSQR21_021140), PPSQR21_042240. Alternatively: beta-D-Glucose 6-phosphate + NAD+ <=> D-Glucono-1,5-lactone 6-phosphate + NADH + H+ (R10907, EC 1.1.1.363). Catalysed by glucose-6-phosphate 1-dehydrogenase: zwf, PPSQR21_042240.
2) D-Glucono-1,5-lactone 6-phosphate <=> 6-Phospho-D-gluconate. D-Glucono-1,5-lactone 6-phosphate + H2O <=> 6-Phospho-D-gluconate (R02035, EC 3.1.1.31). Catalysed by 6-phosphogluconolactonase: PPSQR21_004970, PPSQR21_021190.
3) 6-Phospho-D-gluconate <=> D-Ribulose 5-phosphate. 6-Phospho-D-gluconate + NADP+ <=> D-Ribulose 5-phosphate + CO2 + NADPH + H+ (R01528, EC 1.1.1.44). Catalysed by 6-phosphogluconate dehydrogenase: gnd (PPSQR21_021150), PPSQR21_031260. Alternatively: 6-Phospho-D-gluconate + NAD+ <=> D-Ribulose 5-phosphate + CO2 + NADH + H+ (R10221, EC 1.1.1.343). Catalysed by 6-phosphogluconate dehydrogenase: gnd, PPSQR21_031260.
4) D-Ribulose 5-phosphate <=> D-Xylulose 5-phosphate (R01529, EC 5.1.3.1). Catalysed by ribulose-phosphate 3-epimerase: rpe (PPSQR21_030740).
5) From the product of step 3: D-Ribulose 5-phosphate <=> D-Ribose 5-phosphate. D-Ribose 5-phosphate <=> D-Ribulose 5-phosphate (R01056, EC 5.3.1.6). Catalysed by ribose 5-phosphate isomerase A: rpiA (PPSQR21_018880).
6) D-Ribose 5-phosphate + D-Xylulose 5-phosphate <=> Sedoheptulose 7-phosphate + D-Glyceraldehyde 3-phosphate. Sedoheptulose 7-phosphate + D-Glyceraldehyde 3-phosphate <=> D-Ribose 5-phosphate + D-Xylulose 5-phosphate (R01641, EC 2.2.1.1). Catalysed by transketolase: tktA (PPSQR21_013400), PPSQR21_042010, PPSQR21_042020.
7) Sedoheptulose 7-phosphate + D-Glyceraldehyde 3-phosphate <=> D-Erythrose 4-phosphate + D-Fructose 6-phosphate (R08575, EC 2.2.1.2). Catalysed by transaldolase: mipB (PPSQR21_018810).
8) D-Erythrose 4-phosphate + D-Xylulose 5-phosphate <=> D-Fructose 6-phosphate + D-Glyceraldehyde 3-phosphate. D-Fructose 6-phosphate + D-Glyceraldehyde 3-phosphate <=> D-Erythrose 4-phosphate + D-Xylulose 5-phosphate (R01067, EC 2.2.1.1). Catalysed by transketolase: tktA, PPSQR21_042010, PPSQR21_042020.
9) D-Fructose 6-phosphate <=> alpha-D-Glucose 6-phosphate. alpha-D-Glucose 6-phosphate <=> D-Fructose 6-phosphate (R13199, EC 5.3.1.9). Catalysed by glucose-6-phosphate isomerase: pgi (PPSQR21_013430).
10) alpha-D-Glucose 6-phosphate <=> beta-D-Glucose 6-phosphate (R02739, EC 5.3.1.9). Catalysed by glucose-6-phosphate isomerase: pgi.

Reaction sequence 6:
1) Pyruvate <=> (S)-2-Acetolactate. (S)-2-Acetolactate + CO2 <=> 2 Pyruvate (R00226, EC 2.2.1.6). Catalysed by acetolactate synthase I/II/III large subunit: ilvB (PPSQR21_000800), PPSQR21_014470, PPSQR21_021300; acetolactate synthase I/III small subunit: ilvH (PPSQR21_014480).
2) (S)-2-Acetolactate <=> 3-Hydroxy-3-methyl-2-oxobutanoic acid (R05071, EC 1.1.1.86). Catalysed by ketol-acid reductoisomerase: ilvC (PPSQR21_014490).
3) 3-Hydroxy-3-methyl-2-oxobutanoic acid => (R)-2,3-Dihydroxy-3-methylbutanoate. (R)-2,3-Dihydroxy-3-methylbutanoate + NADP+ <=> 3-Hydroxy-3-methyl-2-oxobutanoic acid + NADPH + H+ (R04440, EC 1.1.1.86). Catalysed by ketol-acid reductoisomerase: ilvC.
  Alternative to steps 2-3: (S)-2-Acetolactate => (R)-2,3-Dihydroxy-3-methylbutanoate. (R)-2,3-Dihydroxy-3-methylbutanoate + NADP+ <=> (S)-2-Acetolactate + NADPH + H+ (R04439, EC 1.1.1.86). Catalysed by ketol-acid reductoisomerase: ilvC.
4) (R)-2,3-Dihydroxy-3-methylbutanoate <=> 3-Methyl-2-oxobutanoic acid. (R)-2,3-Dihydroxy-3-methylbutanoate <=> 3-Methyl-2-oxobutanoic acid + H2O (R04441, EC 4.2.1.9). Catalysed by dihydroxy-acid dehydratase: ilvD (PPSQR21_037990).
5) 3-Methyl-2-oxobutanoic acid <=> L-Valine. L-Valine + 2-Oxoglutarate <=> 3-Methyl-2-oxobutanoic acid + L-Glutamate (R01214, EC 2.6.1.42). Catalysed by branched-chain amino acid aminotransferase: PPSQR21_038920.
6) New starting compound: 2-Oxobutanoate <=> (S)-2-Aceto-2-hydroxybutanoate. Pyruvate + 2-Oxobutanoate <=> (S)-2-Aceto-2-hydroxybutanoate + CO2 (R08648, EC 2.2.1.6). Catalysed by acetolactate synthase I/II/III large subunit: ilvB, PPSQR21_014470, PPSQR21_021300; acetolactate synthase I/III small subunit: ilvH.
7) (S)-2-Aceto-2-hydroxybutanoate <=> (R)-3-Hydroxy-3-methyl-2-oxopentanoate (R05069, EC 1.1.1.86). Catalysed by ketol-acid reductoisomerase: ilvC.
8) (R)-3-Hydroxy-3-methyl-2-oxopentanoate => (R)-2,3-Dihydroxy-3-methylpentanoate. (R)-2,3-Dihydroxy-3-methylpentanoate + NADP+ <=> (R)-3-Hydroxy-3-methyl-2-oxopentanoate + NADPH + H+ (R05068, EC 1.1.1.86). Catalysed by ketol-acid reductoisomerase: ilvC.
9) (R)-2,3-Dihydroxy-3-methylpentanoate <=> (S)-3-Methyl-2-oxopentanoic acid. (R)-2,3-Dihydroxy-3-methylpentanoate <=> (S)-3-Methyl-2-oxopentanoic acid + H2O (R05070, EC 4.2.1.9). Catalysed by dihydroxy-acid dehydratase: ilvD.
10) (S)-3-Methyl-2-oxopentanoic acid <=> L-Isoleucine. L-Isoleucine + 2-Oxoglutarate <=> (S)-3-Methyl-2-oxopentanoic acid + L-Glutamate (R02199, EC 2.6.1.42). Catalysed by branched-chain amino acid aminotransferase: PPSQR21_038920.

Reaction sequence 7:
1) L-Methionine <=> S-Adenosyl-L-methionine. Orthophosphate + Diphosphate + S-Adenosyl-L-methionine <=> ATP + L-Methionine + H2O (R00177, EC 2.5.1.6). Catalysed by S-adenosylmethionine synthetase: metK (PPSQR21_046780).
2) S-Adenosyl-L-methionine <=> S-Adenosylmethioninamine. S-Adenosyl-L-methionine + H+ <=> S-Adenosylmethioninamine + CO2 (R00178, EC 4.1.1.50). Catalysed by S-adenosylmethionine decarboxylase: speD (PPSQR21_013790), PPSQR21_039260.
3) S-Adenosylmethioninamine <=> 5'-Methylthioadenosine. S-Adenosylmethioninamine + Putrescine <=> 5'-Methylthioadenosine + Spermidine (R01920, EC 2.5.1.16). Catalysed by spermidine synthase: speE (PPSQR21_001190).
4) 5'-Methylthioadenosine <=> 5-Methylthio-D-ribose. 5'-Methylthioadenosine + H2O <=> Adenine + 5-Methylthio-D-ribose (R01401, EC 3.2.2.9). Catalysed by adenosylhomocysteine nucleosidase: pfs (PPSQR21_031160).
5) 5-Methylthio-D-ribose <=> S-Methyl-5-thio-D-ribose 1-phosphate. ATP + 5-Methylthio-D-ribose <=> ADP + S-Methyl-5-thio-D-ribose 1-phosphate (R04143, EC 2.7.1.100). Catalysed by 5-methylthioribose kinase: PPSQR21_016260.

The pathway described above: Metabolic pathways - Paenibacillus polymyxa SQR-21
KEGG pathway ppq01100
Class: Pathway map
